Gut microbiome atlas model msp_0396: Valine, leucine and isoleucine degradation
Organism: Adlercreutzia equolifaciens (metagenomic species pangenome msp_0396)
8 reactions.
The model file names no subsystems; reactions are grouped by the subsystem or pathway that their identifiers have in BiGG, VMH, KEGG or MetaCyc, so a group may be only a fragment of its pathway.

reaction | equation | compartment | EC | gene rule | PMID
L-Leucine:2-oxoglutarate aminotransferase | 2-Oxoglutarate + L-Leucine ⇌ L-Glutamate + 4MOP | cytosol | 2.6.1.42, 2.6.1.6, 2.6.1.67 | - | -
L-Valine:2-oxoglutarate aminotransferase | 2-Oxoglutarate + L-Valine ⇌ L-Glutamate + 3-Methyl-2-oxobutanoate | cytosol | 2.6.1.42, 2.6.1.6 | - | -
L-Isoleucine:2-oxoglutarate aminotransferase | 2-Oxoglutarate + L-Isoleucine ⇌ L-Glutamate + 3MOP | cytosol | 2.6.1.42 | - | -
(S)-Methylmalonate semialdehyde:NAD+ oxidoreductase | H2O + NAD + 3-Oxo-2-methylpropanoate → NADH + 2 H+ + Methylmalonate | cytosol | 1.2.1.3 | - | -
3-Hydroxyisopentyl-CoA hydro-lyase | 3-Hydroxyisovaleryl-CoA → H2O + Dimethylacryloyl-CoA | cytosol | 4.2.1.17 | - | -
3-Methylbutanoyl-CoA:(acceptor) 2,3-oxidoreductase | FADH2 + Dimethylacryloyl-CoA → FAD + Isovaleryl-CoA | cytosol | 1.3.99.3, 1.3.99.10 | - | -
(2S,3S)-3-Hydroxy-2-methylbutanoyl-CoA hydro-liase | 2-methyl-3-hydroxy-butyryl-CoA ⇌ H2O + Tiglyl-CoA | cytosol | 4.2.1.17 | - | -
(S)-3-Hydroxyisobutyryl-CoA hydro-lyase | H2O + Methacrylyl-CoA ⇌ (S)-3-Hydroxyisobutyryl-CoA | cytosol | 4.2.1.17 | - | -